One subsystem of Lahtvee2016 - Automatically generated model for S. cerevisiae - osmo400_2 (BioModels MODEL1511100013), a genome-scale metabolic model of Saccharomyces cerevisiae: 57 reactions.

reaction | equation | compartment | EC | gene rule | PMID
Adenylate kinase cytosolic | AMP + ATP ⇌ 2 ADP | cytosol | 2.7.4.3 | - | -
Adenylate kinase cytosolic | AMP + GTP ⇌ ADP + GDP | cytosol | 2.7.4.3 | - | -
AMP deaminase | AMP + H2O → D-ribose 5-phosphate + adenine | cytosol | 3.5.4.6 | - | -
Adenosine deaminase | adenine + H2O → hypoxanthine + NH3 | cytosol | 3.5.4.4 | - | -
Hypoxanthine-guanine phosphoribosyltransferase | 5-phospho-alpha-D-ribose 1-diphosphate + hypoxanthine → IMP + diphosphate | cytosol | 2.4.2.8 | - | -
Purine nucleoside phosphorylase | deoxyinosine + phosphate ⇌ 2-deoxyribose 1-phosphate + hypoxanthine | cytosol | 2.4.2.1 | - | -
Purine nucleoside phosphorylase | deoxyadenosine + phosphate ⇌ 2-deoxyribose 1-phosphate + adenine | cytosol | 2.4.2.1 | - | -
Purine nucleoside phosphorylase | deoxyguanosine + phosphate ⇌ 2-deoxyribose 1-phosphate + guanine | cytosol | 2.4.2.1 | - | -
Hypoxanthine-guanine phosphoribosyltransferase | 5-phospho-alpha-D-ribose 1-diphosphate + guanine → GMP + diphosphate | cytosol | 2.4.2.8 | - | -
5'-nucleotidase | GMP + H2O → guanosine + phosphate | cytosol | 3.1.3.5 | - | -
Purine nucleoside phosphorylase | alpha-D-ribose 1-phosphate + guanine ⇌ guanosine + phosphate | cytosol | 2.4.2.1 | - | -
Guanosine kinase | guanosine + ATP → GMP + ADP | cytosol | 2.7.1.73 | - | -
Uridine nucleosidase | guanosine + H2O → D-ribose + guanine | cytosol | 3.2.2.3 | - | -
Adenine phosphoribosyltransferase 1 | 5-phospho-alpha-D-ribose 1-diphosphate + adenine → AMP + diphosphate | cytosol | 2.4.2.7 | - | -
Purine nucleoside phosphorylase | alpha-D-ribose 1-phosphate + adenine ⇌ adenosine + phosphate | cytosol | 2.4.2.1 | - | -
Adenosine deaminase | adenosine + H2O → inosine + NH3 | cytosol | 3.5.4.4 | - | -
Purine nucleoside phosphorylase | alpha-D-ribose 1-phosphate + hypoxanthine ⇌ inosine + phosphate | cytosol | 2.4.2.1 | - | -
Inosine kinase | inosine + ATP → IMP + ADP | cytosol | 2.7.1.73 | - | -
Uridine nucleosidase | adenosine + H2O → D-ribose + adenine | cytosol | 3.2.2.3 | - | -
Adenosine kinase | adenosine + ATP → AMP + ADP | cytosol | 2.7.1.20 | - | -
CMP glycosylase | CMP + H2O → cytosine + D-ribose 5-phosphate | cytosol | 3.2.2.10 | - | -
Ribonucleoside-diphosphate reductase large chain 1 | ADP + reduced thioredoxin → dADP + H2O + oxidized thioredoxin | cytosol | 1.17.4.1 | - | -
Adenylate kinase, dAMP kinase | dAMP + ATP ⇌ ADP + dADP | cytosol | 2.7.4.11 | - | -
Nucleoside diphosphate kinase | dADP + ATP ⇌ ADP + dATP | cytosol | 2.7.4.6 | - | -
Ribonucleoside-diphosphate reductase large chain 1 | GDP + reduced thioredoxin → dGDP + H2O + oxidized thioredoxin | cytosol | 1.17.4.1 | - | -
Nucleoside diphosphate kinase | dGDP + ATP ⇌ ADP + dGTP | cytosol | 2.7.4.6 | - | -
Nucleoside triphosphatase | dGTP + 3 H2O → deoxyguanosine + 3 phosphate | cytosol | 3.6.1.- | - | -
Ribonucleoside-diphosphate reductase large chain 1 | CDP + reduced thioredoxin → dCDP + H2O + oxidized thioredoxin | cytosol | 1.17.4.1 | - | -
Nucleoside diphosphate kinase | ATP + dCDP ⇌ ADP + dCTP | cytosol | 2.7.4.6 | - | -
Ribonucleoside-diphosphate reductase large chain 1 | UDP + reduced thioredoxin → dUDP + H2O + oxidized thioredoxin | cytosol | 1.17.4.1 | - | -
Uridylate kinase | ATP + dUMP ⇌ ADP + dUDP | cytosol | 2.7.4.- | - | -
Nucleoside diphosphate kinase | ATP + dUDP ⇌ ADP + dUTP | cytosol | 2.7.4.6 | - | -
Ribonucleoside-diphosphate reductase large chain 2 | ADP + reduced thioredoxin → dADP + H2O + oxidized thioredoxin | cytosol | 1.17.4.1 | - | -
5'-nucleotidase | dUMP + H2O → deoxyuridine + phosphate | cytosol | 3.1.3.5 | - | -
5'-nucleotidase | dTMP + H2O → thymidine + phosphate | cytosol | 3.1.3.5 | - | -
5'-nucleotidase | dAMP + H2O → deoxyadenosine + phosphate | cytosol | 3.1.3.5 | - | -
Adenosine deaminase | deoxyadenosine + H2O → deoxyinosine + NH3 | cytosol | 3.5.4.4 | - | -
5'-nucleotidase | dGMP + H2O → deoxyguanosine + phosphate | cytosol | 3.1.3.5 | - | -
5'-nucleotidase | dCMP + H2O → deoxycytidine + phosphate | cytosol | 3.1.3.5 | - | -
5'-nucleotidase | AMP + H2O → adenosine + phosphate | cytosol | 3.1.3.5 | - | -
Uridine phosphorylase | uridine + phosphate ⇌ uracil + alpha-D-ribose 1-phosphate | cytosol | 2.4.2.3 | - | -
Purine nucleoside phosphorylase | alpha-D-ribose 1-phosphate + xanthine ⇌ xanthosine + phosphate | cytosol | 2.4.2.1 | - | -
Nucleoside triphosphatase | GTP + 3 H2O → guanosine + 3 phosphate | cytosol | 3.6.1.- | - | -
Ribonucleoside-triphosphate reductase | ATP + reduced thioredoxin → dATP + H2O + oxidized thioredoxin | cytosol | 1.17.4.2 | - | -
Ribonucleoside-triphosphate reductase | GTP + reduced thioredoxin → dGTP + H2O + oxidized thioredoxin | cytosol | 1.17.4.2 | - | -
Xanthine phosphoribosyltransferase 1 | 5-phospho-alpha-D-ribose 1-diphosphate + xanthine → xanthosine 5'-phosphate + diphosphate | cytosol | 2.4.2.- | - | -
5'-nucleotidase | xanthosine 5'-phosphate + H2O → xanthosine + phosphate | cytosol | 3.1.3.5 | - | -
Nucleoside diphosphate kinase | ATP + UDP ⇌ ADP + UTP | cytosol | 2.7.4.6 | - | -
Ribonucleoside-triphosphate reductase | UTP + reduced thioredoxin → dUTP + H2O + oxidized thioredoxin | cytosol | 1.17.4.2 | - | -
Nucleoside diphosphate kinase | ATP + CDP ⇌ ADP + CTP | cytosol | 2.7.4.6 | - | -
Ribonucleoside-triphosphate reductase | CTP + reduced thioredoxin → dCTP + H2O + oxidized thioredoxin | cytosol | 1.17.4.2 | - | -
Nucleoside diphosphate kinase | dTDP + ATP ⇌ ADP + dTTP | cytosol | 2.7.4.6 | - | -
Nucleoside diphosphate kinase | GDP + ATP ⇌ ADP + GTP | cytosol | 2.7.4.6 | - | -
Adenylate kinase 2 | AMP + ATP ⇌ 2 ADP | mitochondria | 2.7.4.3 | - | -
Adenylate kinase 2 | AMP + GTP ⇌ ADP + GDP | mitochondria | 2.7.4.3 | - | -
Adenylate kinase cytosolic | AMP + ITP ⇌ IDP + ADP | cytosol | 2.7.4.3 | - | -
Nucleoside diphosphate kinase | IDP + ATP ⇌ ITP + ADP | cytosol | 2.7.4.6 | - | -

Subsystem: Salvage pathways